De Novo Triacylglycerol Biosynthesis TG(22:5(4Z,7Z,10Z,13Z,16Z)/16:0/22:5(7Z,10Z,13Z,16Z,19Z)) (SMP0173976)

Organism: Rattus norvegicus
Category: Metabolite Pathway / Metabolic
Propagated by homology from SMP0025455

Summary:
A triglyceride (TG, triacylglycerol, TAG, or triacylglyceride) is an ester derived from glycerol and three fatty acids. Triglycerides are the main constituents of body fat in humans and other animals, as well as vegetable fat. They are also present in the blood to enable the bidirectional transference of adipose fat and blood glucose from the liver, and are a major component of human skin oils. (Wikipedia) De novo biosynthesis of triglycerides is also known as the phosphatidic acid pathway, and it is mainly associated with the liver and adipose tissue. All membrane-localized enzymes are coloured dark green in the image. First, dihydroxyacetone phosphate (or glycerone phosphate) from glycolysis is used by the cytosolic enzyme glycerol-3-phosphate dehydrogenase [NAD(+)] to synthesize sn-glycerol 3-phosphate. Second, the mitochondrial outer membrane enzyme glycerol-3-phosphate acyltransferase esterifies an acyl-group to the sn-1 position of sn-glycerol 3-phosphate to form 1-acyl-sn-glycerol 3-phosphate (lysophosphatidic acid or LPA). The next three steps are localized to the endoplasmic reticulum membrane. The enzyme 1-acyl-sn-glycerol-3-phosphate acyltransferase converts LPA into phosphatidic acid (1,2-diacyl-sn-glycerol 3-phosphate) by esterifying an acyl-group to the sn-2 position of the glycerol backbone. Next, magnesium-dependent phosphatidate phosphatase catalyzes the conversion of phosphatidic acid into diacylglycerol. Last, the enzyme diacylglycerol O-acyltransferase synthesizes triacylglycerol from diacylglycerol and a fatty acyl-CoA.

Reactions among these elements:
1. PA(22:5(4Z,7Z,10Z,13Z,16Z)/16:0) + Water => DG(22:5(4Z,7Z,10Z,13Z,16Z)/16:0/0:0) + Phosphate; catalyst: Phosphatidate phosphatase
2. DG(22:5(4Z,7Z,10Z,13Z,16Z)/16:0/0:0) + Clupanodonoyl-CoA => TG(22:5(4Z,7Z,10Z,13Z,16Z)/16:0/22:5(7Z,10Z,13Z,16Z,19Z)) + Coenzyme A; catalyst: Diacylglycerol O-acyltransferase
3. Dihydroxyacetone phosphate + NADH => Glycerol 3-phosphate + NAD; catalyst: Glycerol-3-phosphate dehydrogenase [NAD(+)], cytoplasmic
4. Osbondoyl-CoA + Glycerol 3-phosphate => Coenzyme A + LysoPA(22:5(4Z,7Z,10Z,13Z,16Z)/0:0); catalyst: Glycerol-3-phosphate acyltransferase (Gpat2)

Proteins:
Glycerol-3-phosphate dehydrogenase [NAD(+)], cytoplasmic (Gpd1, Q5I0F4)

Metabolites:
Clupanodonoyl-CoA; Coenzyme A; DG(22:5(4Z,7Z,10Z,13Z,16Z)/16:0/0:0); Dihydroxyacetone phosphate; Glycerol 3-phosphate; Hydrogen Ion; LysoPA(22:5(4Z,7Z,10Z,13Z,16Z)/0:0); NAD; NADH; Osbondoyl-CoA; PA(22:5(4Z,7Z,10Z,13Z,16Z)/16:0); Phosphate; TG(22:5(4Z,7Z,10Z,13Z,16Z)/16:0/22:5(7Z,10Z,13Z,16Z,19Z)); Water

References:
PMID 15057822, PMID 22673903